AGORA2 Escherichia coli DEC7E: Benzoate degradation
Organism: Escherichia coli DEC7E
3 reactions and 2 genes.

1. 3-oxoadipyl-CoA thiolase (3OXCOAT), EC 2.3.1.174
   CoA + 3-Oxoadipyl-CoA -> Acetyl-CoA + Succinyl-CoA  (cytosol)

2. 1,2-dihydrodihydroxybenzoate dehydrogenase (BZDIOLDH), EC 1.3.1.25
   cis-1,2-dihydroxycyclohexa-3,5-diene-1-carboxylate + NAD+ -> Catechol + CO2 + H+ + NADH  (cytosol)
   Genes: WP_000347664.1

3. benzoylformate carboxy-lyase (BZLFCL)
   Benzoylformate + H+ <-> Benzaldehyde + CO2  (cytosol)
   Genes: ECDEC7E_RS13970

Genes: WP_000347664.1, ECDEC7E_RS13970